One subsystem of SRR9220536.asm1 (Gibbons-Lab/2021_microbiome_course_data), a genome-scale metabolic model of an organism or community that the file does not name: 47 reactions and 19 genes.
The model file names no subsystems; reactions are grouped by the subsystem or pathway that their identifiers have in BiGG, VMH, KEGG or MetaCyc, so a group may be only a fragment of its pathway.

1. Adenylate kinase (Inorganic triphosphate), EC 2.7.4.3
   AMP + Inorganic triphosphate ⇌ ADP + Diphosphate  (cytosol)
   Genes: k141_192_20

2. Adenylate kinase (Inorganic triphosphate)
   AMP + Inorganic triphosphate ⇌ ADP + Diphosphate  (cytosol)
   Genes: k141_192_20

3. NCAIR synthetase and NCAIR mutase
   5-amino-1-(5-phospho-D-ribosyl)imidazole + ATP + Bicarbonate → 5-amino-1-(5-phospho-D-ribosyl)imidazole-4-carboxylate + ADP + H+ + Phosphate  (cytosol)
   Genes: k141_141_11 and k141_141_12

4. ATP pyridoxal 5'-phosphotransferase
   ATP + Pyridoxamine → ADP + Pyridoxamine 5'-phosphate + H+  (cytosol)
   Genes: k141_70_34

5. Carbamate kinase
   ATP + CO2 + Ammonium → ADP + Carbamoyl phosphate + 2 H+  (cytosol)
   Genes: k141_137_111

6. Aspartate carbamoyltransferase
   L-Aspartate + Carbamoyl phosphate → N-Carbamoyl-L-aspartate + H+ + Phosphate  (cytosol)
   Genes: k141_38_28

7. DTTP cytidine 5'-phosphotransferase
   Cytidine + DTTP ⇌ CMP + DTDP + H+  (cytosol)
   Genes: k141_50_2

8. CTP synthase  NH3, EC 6.3.4.2
   ATP + Ammonium + UTP → ADP + CTP + 2 H+ + Phosphate  (cytosol)
   Genes: k141_137_216

9. Cytidine kinase (ATP)
   ATP + Cytidine → ADP + CMP + H+  (cytosol)
   Genes: k141_50_2

10. Cytidine kinase (GTP)
   Cytidine + GTP → CMP + GDP + H+  (cytosol)
   Genes: k141_50_2

11. Cytidylate kinase (dCMP,dGTP)
   Cytidine + DGTP ⇌ CMP + DGDP + H+  (cytosol)
   Genes: k141_50_2

12. DATP cytidine 5'-phosphotransferase
   Cytidine + DATP → CMP + DADP + H+  (cytosol)
   Genes: k141_50_2

13. DATP uridine 5'-phosphotransferase
   DATP + Uridine → DADP + UMP + H+  (cytosol)
   Genes: k141_50_2

14. DCTP cytidine 5'-phosphotransferase
   Cytidine + DCTP → CMP + DCDP + H+  (cytosol)
   Genes: k141_50_2

15. DGTP uridine 5'-phosphotransferase
   DGTP + Uridine → DGDP + UMP + H+  (cytosol)
   Genes: k141_50_2

16. Dihydoorotic acid dehydrogenase NAD
   (S)-Dihydroorotate + Nicotinamide adenine dinucleotide → H+ + Nicotinamide adenine dinucleotide - reduced + Orotate  (cytosol)
   Genes: k141_178_122

17. Deoxyribokinase
   ATP + Deoxyribose → 2-Deoxy-D-ribose 5-phosphate + ADP + H+  (cytosol)
   Genes: k141_111_87

18. DTTP uridine 5'-phosphotransferase
   DTTP + Uridine → DTDP + UMP + H+  (cytosol)
   Genes: k141_50_2

19. DUTP cytidine 5'-phosphotransferase
   Cytidine + DUTP → CMP + DUDP + H+  (cytosol)
   Genes: k141_50_2

20. DUTP diphosphatase
   DUTP + H2O → DUMP + Diphosphate + H+  (cytosol)
   Genes: k141_120_17

21. 5'-nucleotidase (dUMP)
   DUMP + H2O → Deoxyuridine + Phosphate  (cytosol)
   Genes: k141_172_111

22. Deoxyuridine phosphorylase
   Deoxyuridine + Phosphate ⇌ 2-Deoxy-D-ribose 1-phosphate + Uracil  (cytosol)
   Genes: k141_105_143 or k141_105_145

23. Purine-nucleoside phosphorylase (Deoxyadenosine)
   Deoxyadenosine + Phosphate ⇌ 2-Deoxy-D-ribose 1-phosphate + Adenine  (cytosol)
   Genes: k141_105_145

24. Purine-nucleoside phosphorylase (Deoxyguanosine)
   Deoxyguanosine + Phosphate ⇌ 2-Deoxy-D-ribose 1-phosphate + Guanine  (cytosol)
   Genes: k141_105_145

25. Purine-nucleoside phosphorylase (Deoxyinosine)
   Deoxyinosine + Phosphate ⇌ 2-Deoxy-D-ribose 1-phosphate + Hypoxanthine  (cytosol)
   Genes: k141_105_145

26. Purine-nucleoside phosphorylase (Inosine)
   Inosine + Phosphate ⇌ Hypoxanthine + Alpha-D-Ribose 1-phosphate  (cytosol)
   Genes: k141_105_145

27. Purine-nucleoside phosphorylase (Adenosine)
   Adenosine + Phosphate ⇌ Adenine + Alpha-D-Ribose 1-phosphate  (cytosol)
   Genes: k141_105_145

28. Purine-nucleoside phosphorylase (Xanthosine)
   Phosphate + Xanthosine ⇌ Alpha-D-Ribose 1-phosphate + Xanthine  (cytosol)
   Genes: k141_105_145

29. Pyrimidine-nucleoside phosphorylase (cytosine)
   Cytidine + Phosphate ⇌ Cytosine + Alpha-D-Ribose 1-phosphate  (cytosol)
   Genes: k141_105_143

30. DUTP uridine 5'-phosphotransferase
   DUTP + Uridine → DUDP + UMP + H+  (cytosol)
   Genes: k141_50_2

31. Glutamyl-tRNA synthetase
   ATP + L-Glutamate + TRNA (Glu) → AMP + L-Glutamyl-tRNA(Glu) + Diphosphate  (cytosol)
   Genes: k141_169_93

32. 5-Methylcytosine aminohydrolase, EC 3.5.4.1
   5-Methylcytosine + H2O + H+ → Ammonium + Thymine  (cytosol)
   Genes: k141_192_150 or k141_3_111

33. Nucleoside triphosphate pyrophosphorylase (ditp)
   DITP(4-) + H2O → DIMP C10H12N4O7P + Diphosphate + H+  (cytosol)
   Genes: k141_137_24

34. Nucleoside triphosphate pyrophosphorylase (xtp)
   H2O + XTP → Diphosphate + Xanthosine 5'-phosphate + H+  (cytosol)
   Genes: k141_137_24

35. Nucleoside triphosphate pyrophosphorylase (dgtp)
   DGTP + H2O → DGMP + Diphosphate + H+  (cytosol)
   Genes: k141_137_24

36. Nucleoside triphosphate pyrophosphorylase (gtp)
   GTP + H2O → GMP + Diphosphate + H+  (cytosol)
   Genes: k141_137_24

37. Nucleoside triphosphate pyrophosphorylase (utp)
   H2O + UTP → Diphosphate + UMP + H+  (cytosol)
   Genes: k141_137_24

38. Nucleoside triphosphate pyrophosphorylase (itp)
   H2O + ITP → IMP + Diphosphate + H+  (cytosol)
   Genes: k141_137_24

39. Purine-nucleoside phosphorylase (Guanosine)
   Guanosine + Phosphate → Guanine + Alpha-D-Ribose 1-phosphate  (cytosol)
   Genes: k141_105_145

40. Pyrimidine-nucleoside phosphorylase (uracil)
   Phosphate + Uridine → Alpha-D-Ribose 1-phosphate + Uracil  (cytosol)
   Genes: k141_105_143

41. UTP cytidine 5'-phosphotransferase
   Cytidine + UTP → CMP + UDP + H+  (cytosol)
   Genes: k141_50_2

42. DCTP uridine 5'-phosphotransferase
   DCTP + Uridine → DCDP + UMP + H+  (cytosol)
   Genes: k141_50_2

43. UTP uridine 5'-phosphotransferase
   Uridine + UTP → UDP + UMP + H+  (cytosol)
   Genes: k141_50_2

44. Uridine kinase (ATP:Uridine)
   ATP + Uridine → ADP + UMP + H+  (cytosol)
   Genes: k141_50_2

45. Uridine kinase (GTP:Uridine)
   GTP + Uridine → GDP + UMP + H+  (cytosol)
   Genes: k141_50_2

46. Uridine kinase (ITP:Uridine)
   ITP + Uridine → IDP + UMP + H+  (cytosol)
   Genes: k141_50_2

47. ITP cytidine 5'-phosphotransferase
   Cytidine + ITP → CMP + IDP + H+  (cytosol)
   Genes: k141_208_112

Subsystem: Nucleotide Metabolism